Cardiolipin Biosynthesis CL(i-13:0/a-15:0/i-13:0/i-14:0) (SMP0055720, PW056637)

Organism: Homo sapiens
Category: Metabolite Pathway / Disease

Description
Cardiolipin (CL) is an important component of the inner mitochondrial membrane where it constitutes about 20% of the total lipid composition. It is essential for the optimal function of numerous enzymes that are involved in mitochondrial energy metabolism. (Wikipedia) Cardiolipin biosynthesis occurs mainly in the mitochondria, but there also exists an alternative synthesis route for CDP-diacylglycerol that takes place in the endoplasmic reticulum. This second route may supplement this pathway. All membrane-localized enzymes are coloured dark green in the image. First, dihydroxyacetone phosphate (or glycerone phosphate) from glycolysis is used by the cytosolic enzyme glycerol-3-phosphate dehydrogenase [NAD(+)] to synthesize sn-glycerol 3-phosphate. Second, the mitochondrial outer membrane enzyme glycerol-3-phosphate acyltransferase esterifies an acyl-group to the sn-1 position of sn-glycerol 3-phosphate to form 1-acyl-sn-glycerol 3-phosphate (lysophosphatidic acid or LPA). Third, the enzyme 1-acyl-sn-glycerol-3-phosphate acyltransferase converts LPA into phosphatidic acid (PA or 1,2-diacyl-sn-glycerol 3-phosphate) by esterifying an acyl-group to the sn-2 position of the glycerol backbone. PA is then transferred to the inner mitochondrial membrane to continue cardiolipin synthesis. Fourth, magnesium-dependent phosphatidate cytidylyltransferase catalyzes the conversion of PA into CDP-diacylglycerol. Fifth, CDP-diacylglycerol--glycerol-3-phosphate 3-phosphatidyltransferase synthesizes phosphatidylglycerophosphate (PGP). Sixth, phosphatidylglycerophosphatase and protein-tyrosine phosphatase dephosphorylates PGP to form phosphatidylglycerol (PG). Last, cardiolipin synthase catalyzes the synthesis of cardiolipin by transferring a phosphatidyl group from a second CDP-diacylglycerol to PG. It requires a divalent metal cation cofactor. Newly synthesized cardiolipins undergo remodeling, a process carried out by the enzyme tafazzin. A mutated tafazzin gene disrupts this post-synthetic remodeling and causes Barth syndrome (BTHS), an X-linked human disease (PMID: 16973164). BTHS patients seem to lack acyl specificity and consequently, many potential cardiolipin species can exist (PMID: 16226238).

Steps
1. NADH + Dihydroxyacetone phosphate + Hydrogen Ion => NAD + Glycerol 3-phosphate; enzyme: Glycerol-3-phosphate dehydrogenase [NAD(+)], cytoplasmic (GPD1)
2. Isotridecanoyl-CoA + Glycerol 3-phosphate => Coenzyme A + LPA(i-13:0/0:0); enzyme: Glycerol-3-phosphate acyltransferase 1, mitochondrial (GPAM)
3. LPA(i-13:0/0:0) + Anteisopentadecanoyl-CoA => Coenzyme A + PA(i-13:0/a-15:0); enzyme: 1-acyl-sn-glycerol-3-phosphate acyltransferase epsilon (AGPAT5)
4. Cytidine triphosphate + PA(i-13:0/a-15:0) => CDP-DG(i-13:0/a-15:0) + Pyrophosphate; enzyme: Phosphatidate cytidylyltransferase 2 (CDS2); EC 2.7.7.41
5. CDP-DG(i-13:0/a-15:0) + Glycerol 3-phosphate => PGP(i-13:0/a-15:0) + Cytidine monophosphate; enzyme: CDP-diacylglycerol--glycerol-3-phosphate 3-phosphatidyltransferase, mitochondrial (PGS1); EC 2.7.8.5
6. PGP(i-13:0/a-15:0) + Water => PG(i-13:0/a-15:0) + Phosphate; enzyme: Phosphatidylglycerophosphatase and protein-tyrosine phosphatase 1 (PTPMT1)
7. CDP-DG(i-13:0/i-14:0) + PG(i-13:0/a-15:0) => Cytidine monophosphate + CL(i-13:0/a-15:0/i-13:0/i-14:0); enzyme: Cardiolipin synthase (CRLS1)

Linked pathways
Glycolysis via Dihydroxyacetone phosphate

Proteins
Phosphatidate cytidylyltransferase 2 (CDS2, O95674); Cardiolipin synthase (CRLS1, Q9UJA2); CDP-diacylglycerol--glycerol-3-phosphate 3-phosphatidyltransferase, mitochondrial (PGS1, Q32NB8); Glycerol-3-phosphate acyltransferase 1, mitochondrial (GPAM, Q9HCL2); Glycerol-3-phosphate dehydrogenase [NAD(+)], cytoplasmic (GPD1, P21695); Phosphatidylglycerophosphatase and protein-tyrosine phosphatase 1 (PTPMT1, Q8WUK0); 1-acyl-sn-glycerol-3-phosphate acyltransferase epsilon (AGPAT5, Q9NUQ2)

Metabolites
Anteisopentadecanoyl-CoA; CDP-DG(i-13:0/a-15:0); CDP-DG(i-13:0/i-14:0); CL(i-13:0/a-15:0/i-13:0/i-14:0); Coenzyme A; Cytidine monophosphate; Cytidine triphosphate; Dihydroxyacetone phosphate; Glycerol 3-phosphate; Hydrogen Ion; Isotridecanoyl-CoA; LPA(i-13:0/0:0); NAD; NADH; PA(i-13:0/a-15:0); PG(i-13:0/a-15:0); PGP(i-13:0/a-15:0); Phosphate; Pyrophosphate; Water

References
PMID 16678169, PMID 21173190, PMID 22409430, PMID 18238778, PMID 16460752, PMID 24549054, PMID 7772607, PMID 14702039, PMID 17974005